Redox Metabolism in an organism or community that the file does not name
Subsystem of SRR9219865.asm1 (Gibbons-Lab/2021_microbiome_course_data), a genome-scale metabolic model of an organism or community that the file does not name. It holds 5 reactions and 9 genes.
The model file names no subsystems; reactions are grouped by the subsystem or pathway that their identifiers have in BiGG, VMH, KEGG or MetaCyc, so a group may be only a fragment of its pathway.

reaction | equation | compartment | EC | gene rule | PMID
ALDD1: Aldehyde dehydrogenase  formaldehyde  NAD | Formaldehyde + H2O + NAD+ => Formate + 2 H+ + NADH | cytosol | 1.2.1.46 | k141_1117_12 or k141_1543_52 or k141_590_83 | -
CYTBD2 | 2 H+ [cytosol] + Menaquinol 8 [cytosol] + 0.5 O2 [cytosol] => H2O [cytosol] + 2 H+ [extracellular space] + Menaquinone 8 [cytosol] | several | - | k141_1318_149 and k141_525_10 and k141_829_15 | -
FCOAH2: Formyl coa hydrolase | Formyl-CoA(4-) + H2O => CoA + Formate + H+ | cytosol | 3.1.2.10 | k141_1402_9 | -
CMCBTFL | Carboxymycobactin T (R=8 carbon, final carbon is carboxyl group) [cytosol] + Iron (Fe3+) [extracellular space] => Iron(III) chelated carboxymycobactin T (R=8 carbon, final carbon is carboxyl group) [cytosol] | several | - | k141_85_8 and k141_85_9 | -
CMCBTFU | Iron(III) chelated carboxymycobactin T (R=8 carbon, final carbon is carboxyl group) => Carboxymycobactin T (R=8 carbon, final carbon is carboxyl group) + Iron (Fe3+) + H+ | cytosol | - | k141_85_8 and k141_85_9 | -

Genes: k141_1117_12, k141_1543_52, k141_590_83, k141_85_8, k141_85_9, k141_1318_149, k141_525_10, k141_829_15, k141_1402_9